iMM904_peroxisome_gpd1-updated_fbc2 (silicolife/yeastchassis): Alanine and Aspartate Metabolism
Organism: Saccharomyces cerevisiae S288C
9 reactions and 11 genes.

- 2 Oxoglutarate + L Alanine <-> L Glutamate + Pyruvate in the cytosol. L alanine transaminase (EC 2.6.1.2), encoded by ALT2 [YDR111C].
- 2 Oxoglutarate + L Aspartate <-> L Glutamate + Oxaloacetate in the cytosol. aspartate transaminase (EC 2.6.1.1), encoded by AAT2 [YLR027C].
- 2 Oxoglutarate + L Alanine <-> L Glutamate + Pyruvate in the mitochondria. L alanine transaminase mitochondrial (EC 2.6.1.2), encoded by ALT1 [YLR089C].
- 2 Oxoglutarate + L Aspartate <-> L Glutamate + Oxaloacetate in the mitochondria. aspartate transaminase (EC 2.6.1.1), encoded by AAT1 [YKL106W].
- L Aspartate + ATP + L Glutamine + H2O -> AMP + L Asparagine + L Glutamate + H + Diphosphate in the cytosol. asparagine synthase glutamine hydrolysing (EC 6.3.5.4), encoded by ASN2 [YGR124W] or YML096W or ASN1 [YPR145W].
- L Aspartate + ATP -> 4 Phospho L aspartate + ADP in the cytosol. aspartate kinase irreversible (EC 2.7.2.4), encoded by HOM3 [YER052C].
- 4 Phospho L aspartate + H + Nicotinamide adenine dinucleotide phosphate reduced -> L Aspartate 4 semialdehyde + NADP+ + Phosphate in the cytosol. aspartate semialdehyde dehydrogenase irreversible (EC 1.2.1.11), encoded by HOM2 [YDR158W].
- 2 Oxoglutarate + L Aspartate <-> L Glutamate + Oxaloacetate in the peroxisome. aspartate transaminase peroxisomal (EC 2.6.1.1), encoded by AAT2 [YLR027C].
- S Adenosyl L methionine + L Homocysteine -> S Adenosyl L homocysteine + H + L Methionine in the cytosol. homocysteine S methyltransferase (EC 2.1.1.10), encoded by MHT1 [YLL062C] or SAM4 [YPL273W].

Genes: ALT2, ALT1, HOM2, ASN2, YML096W, ASN1, HOM3, AAT2, AAT1, MHT1, SAM4